One subsystem of AGORA2 Streptococcus agalactiae GB00202, a genome-scale metabolic model of Streptococcus agalactiae GB00202, version 2.01: 14 reactions and 16 genes.

- 5-amino-1-(5-phospho-D-ribosyl)imidazole-4-carboxylate + proton -> 5-amino-1-(5-phospho-D-ribosyl)imidazole + Carbon dioxide in the cytosol. 5aizc decarboxylase (EC 4.1.1.21), encoded by (SAG0315_RS110825 and SAG0315_RS110830) or SAG0315_RS110830 or SAG0315_RS110825.
- 5-Hydroxyisourate + Water <-> 5-Hydroxy-2-oxo-4-ureido-2,5-dihydro-1H-imidazole-5-carboxylate + proton in the cytosol. 5-Hydroxyisourate amidohydrolase, encoded by WP_000275475.1 or SAG0315_RS116360.
- Adenosine + Water + proton -> Inosine + Ammonium in the cytosol. Adenosine Deaminase (EC 3.5.4.4), encoded by SAG0315_RS115620 or WP_000189639.1.
- Inosine + hydrogenphosphate <-> Hypoxanthine + alpha-D-Ribose 1-phosphate in the cytosol. Purine-Nucleoside Phosphorylase (Inosine) (EC 2.4.2.1, 2.4.2.15), encoded by (SAG0315_RS115715 or SAG0315_RS115705) or (deoD [WP_000022113.1] or WP_000173383.1).
- Deoxyinosine + hydrogenphosphate <-> 2-Deoxy-D-ribose 1-phosphate + Hypoxanthine in the cytosol. Purine-Nucleoside Phosphorylase (Deoxyinosine) (EC 2.4.2.1, 2.4.2.4), encoded by (SAG0315_RS115705 or SAG0315_RS115715) or (WP_000173383.1 or deoD [WP_000022113.1]).
- 2-deoxyadenosine + hydrogenphosphate <-> 2-Deoxy-D-ribose 1-phosphate + Adenine in the cytosol. Purine-Nucleoside Phosphorylase (Deoxyadenosine) (EC 2.4.2.1), encoded by (SAG0315_RS115715 or SAG0315_RS115705) or (deoD [WP_000022113.1] or WP_000173383.1).
- Deoxyguanosine + hydrogenphosphate <-> 2-Deoxy-D-ribose 1-phosphate + Guanine in the cytosol. Purine-Nucleoside Phosphorylase (Deoxyguanosine) (EC 2.4.2.1, 2.4.2.4), encoded by (SAG0315_RS115705 or SAG0315_RS115715) or (WP_000173383.1 or deoD [WP_000022113.1]).
- Guanine + Water + proton -> Ammonium + Xanthine in the cytosol. Guanine Deaminase (EC 3.5.4.3), encoded by WP_000189639.1 or SAG0315_RS115620.
- Water + Xanthine <-> 5-Ureido-4-imidazole carboxylate + proton in the cytosol. Xanthine hydrolysis, encoded by SAG0315_RS118100.
- 5-Phospho-alpha-D-ribose 1-diphosphate + Xanthine -> Diphosphate + Xanthosine 5-phosphate in the cytosol. xanthine phosphoribosyltransferase (EC 2.4.2.22, 2.4.2.8), encoded by (hpt [WP_000892188.1] or SAG0315_RS117470) or (QOR44_RS05425 [WP_000770389.1] or SAG0315_RS116180).
- Guanosine + hydrogenphosphate <-> Guanine + alpha-D-Ribose 1-phosphate in the cytosol. Purine-Nucleoside Phosphorylase (Guanosine) (EC 2.4.2.1, 2.4.2.15), encoded by (SAG0315_RS115705 or SAG0315_RS115715) or (deoD [WP_000022113.1] or WP_000173383.1).
- Nebularine + hydrogenphosphate <-> Purine + alpha-D-Ribose 1-phosphate in the cytosol. Purine nucleoside:orthophosphate ribosyltransferase, encoded by deoD [WP_000022113.1] or WP_000173383.1.
- N-Formimidoylglycine <-> 4-Imidazolone + Water + proton in the cytosol. N-Formiminoglycine hydroxylase, encoded by SAG0315_RS118100.
- Water + IMP -> Inosine + hydrogenphosphate in the cytosol. 5-Nucleotidase (IMP) (EC 3.1.3.5, 3.1.3.99), encoded by SAG0315_RS118860.

Genes: SAG0315_RS110825, SAG0315_RS110830, WP_000275475.1, SAG0315_RS116360, SAG0315_RS115620, WP_000189639.1, SAG0315_RS118100, SAG0315_RS118860, deoD, WP_000173383.1, SAG0315_RS115715, SAG0315_RS115705, hpt, SAG0315_RS117470, QOR44_RS05425, SAG0315_RS116180

Subsystem: Purine catabolism